Pathway: Degradation of aromatic compounds - Gimesia maris
KEGG pathway gmr01220
Organism: Gimesia maris (Prokaryotes > Bacteria > Planctomycetota > Gimesia)
Derived from the reference map by orthology, which does not show that the pathway is active here.
Class: Pathway map

Microorganisms are known to be capable of degrading diverse chemical substances including man-made chemicals in the environment that are mostly aromatic compounds. This diagram illustrates combination patterns of reaction modules for biodegradation of aromatic compounds, consisting of three main types of ring dihydroxylation modules, followed by meta- or ortho-cleavage modules, together with an optional preprocessing module for converting methyl group to carboxyl group on the aromatic ring.

Reactions
  trans-Cinnamate => cis-3-(3-Carboxyethenyl)-3,5-cyclohexadiene-1,2-diol. trans-Cinnamate + Oxygen + NADH + H+ <=> cis-3-(3-Carboxyethenyl)-3,5-cyclohexadiene-1,2-diol + NAD+ (R06783, EC 1.14.12.19). Catalysed by 3-phenylpropionate/trans-cinnamate dioxygenase ferredoxin component: hcaC_2 (GmarT_11770).
  3,4-Dihydroxybenzoate => 3-Carboxy-cis,cis-muconate. 3,4-Dihydroxybenzoate + Oxygen <=> 3-Carboxy-cis,cis-muconate (R01631, EC 1.13.11.3). Catalysed by protocatechuate 3,4-dioxygenase, beta subunit: pcaH (GmarT_42210).
  Phenol => 4-Hydroxybenzoate. 4-Hydroxybenzoate <=> Phenol + CO2 (R01238, EC 4.1.1.61). Catalysed by flavin prenyltransferase: GmarT_10340.
  epsilon-Caprolactone => 6-Hydroxyhexanoic acid. epsilon-Caprolactone + H2O <=> 6-Hydroxyhexanoic acid (R03751, EC 3.1.1.17). Catalysed by gluconolactonase: gnl_1 (GmarT_02370), gnl_2 (GmarT_03290), gnl_3 (GmarT_10810), gnl_4 (GmarT_39380), gnl_5 (GmarT_44890).
  Phenylpropanoate => cis-3-(Carboxy-ethyl)-3,5-cyclo-hexadiene-1,2-diol. Phenylpropanoate + Oxygen + NADH + H+ <=> cis-3-(Carboxy-ethyl)-3,5-cyclo-hexadiene-1,2-diol + NAD+ (R06782, EC 1.14.12.19). Catalysed by 3-phenylpropionate/trans-cinnamate dioxygenase ferredoxin component: hcaC_2.
